Nucleotide Salvage Pathway in an organism or community that the file does not name
Subsystem of CL_bin_4_pep (JianfengLiu1/Biohydrogen_GEMs_iMeta), a genome-scale metabolic model of an organism or community that the file does not name. It holds 68 reactions and 35 genes.
The model file names no subsystems; reactions are grouped by the subsystem or pathway that their identifiers have in BiGG, VMH, KEGG or MetaCyc, so a group may be only a fragment of its pathway.

1. Adenosine deaminase, EC 3.5.4.4
   Adenosine + H2O + H+ → Inosine + Ammonium  (cytosol)
   Genes: CL_bin_4_GM000814

2. Purine-nucleoside phosphorylase (Inosine), EC 2.4.2.1, 2.4.2.15
   Inosine + Phosphate ⇌ Hypoxanthine + Alpha-D-Ribose 1-phosphate  (cytosol)
   Genes: CL_bin_4_GM000146

3. Hypoxanthine dehydrogenase, EC 1.17.1.4
   H2O + Hypoxanthine + NAD+ → H+ + NADH + Xanthine  (cytosol)

4. Purine-nucleoside phosphorylase (Xanthosine), EC 2.4.2.-, 2.4.2.1
   Phosphate + Xanthosine ⇌ Alpha-D-Ribose 1-phosphate + Xanthine  (cytosol)
   Genes: CL_bin_4_GM000146

5. Purine-nucleoside phosphorylase (Adenosine), EC 2.4.2.1
   Adenosine + Phosphate ⇌ Adenine + Alpha-D-Ribose 1-phosphate  (cytosol)
   Genes: CL_bin_4_GM000146 or CL_bin_4_GM000962

6. Adenine phosphoribosyltransferase, EC 2.4.2.7, 2.4.2.8
   Adenine + 5-Phospho-alpha-D-ribose 1-diphosphate → AMP + Diphosphate  (cytosol)
   Genes: CL_bin_4_GM000200 or CL_bin_4_GM001557

7. Purine-nucleoside phosphorylase (Guanosine), EC 2.4.2.1, 2.4.2.15
   Guanosine + Phosphate ⇌ Guanine + Alpha-D-Ribose 1-phosphate  (cytosol)
   Genes: CL_bin_4_GM000146

8. Guanine phosphoribosyltransferase, EC 2.4.2.22, 2.4.2.7, 2.4.2.8
   Guanine + 5-Phospho-alpha-D-ribose 1-diphosphate → GMP + Diphosphate  (cytosol)
   Genes: CL_bin_4_GM000200 or CL_bin_4_GM000935 or CL_bin_4_GM001451

9. Guanylate kinase (GMP:ATP), EC 2.7.4.8
   ATP + GMP ⇌ ADP + GDP  (cytosol)

10. Purine-nucleoside phosphorylase (Deoxyguanosine), EC 2.4.2.1, 2.4.2.4
   Deoxyguanosine + Phosphate ⇌ 2-Deoxy-D-ribose 1-phosphate + Guanine  (cytosol)
   Genes: CL_bin_4_GM000146

11. Deoxyuridine phosphorylase, EC 2.4.2.1, 2.4.2.2, 2.4.2.3, 2.4.2.4
   Deoxyuridine + Phosphate ⇌ 2-Deoxy-D-ribose 1-phosphate + Uracil  (cytosol)
   Genes: CL_bin_4_GM000502

12. Purine-nucleoside phosphorylase (Deoxyinosine), EC 2.4.2.1, 2.4.2.4
   Deoxyinosine + Phosphate ⇌ 2-Deoxy-D-ribose 1-phosphate + Hypoxanthine  (cytosol)
   Genes: CL_bin_4_GM000146

13. Thymidine phosphorylase, EC 2.4.2.2, 2.4.2.4
   Phosphate + Thymidine ⇌ 2-Deoxy-D-ribose 1-phosphate + Thymine  (cytosol)
   Genes: CL_bin_4_GM000502

14. Hypoxanthine phosphoribosyltransferase (Hypoxanthine), EC 2.4.2.8
   Hypoxanthine + 5-Phospho-alpha-D-ribose 1-diphosphate → IMP + Diphosphate  (cytosol)
   Genes: CL_bin_4_GM000935 or CL_bin_4_GM001451

15. Pyrimidine-nucleoside phosphorylase (uracil), EC 2.4.2.2, 2.4.2.3
   Phosphate + Uridine ⇌ Alpha-D-Ribose 1-phosphate + Uracil  (cytosol)
   Genes: CL_bin_4_GM000502

16. Uracil phosphoribosyltransferase, EC 2.4.2.9
   5-Phospho-alpha-D-ribose 1-diphosphate + Uracil → Diphosphate + UMP  (cytosol)
   Genes: CL_bin_4_GM001056 or CL_bin_4_GM001473

17. UMP kinase, EC 2.7.4.14, 2.7.4.22, 2.7.4.4
   ATP + UMP ⇌ ADP + UDP  (cytosol)
   Genes: CL_bin_4_GM000917 or CL_bin_4_GM001305

18. Xanthine phosphoribosyltransferase, EC 2.4.2.22, 2.4.2.8
   5-Phospho-alpha-D-ribose 1-diphosphate + Xanthine → Diphosphate + Xanthosine 5'-phosphate  (cytosol)
   Genes: CL_bin_4_GM000935

19. Adenylate kinase, EC 2.7.4.3
   AMP + ATP ⇌ 2 ADP  (cytosol)
   Genes: CL_bin_4_GM001548

20. Adentylate kinase (GTP), EC 2.7.4.10, 2.7.4.4
   AMP + GTP ⇌ ADP + GDP  (cytosol)
   Genes: CL_bin_4_GM001548

21. Adenosine kinase, EC 2.7.1.20, 2.7.1.74
   Adenosine + ATP → ADP + AMP + H+  (cytosol)
   Genes: CL_bin_4_GM000435 or CL_bin_4_GM001548

22. ATP amine hydrolysis (spontaneous), EC 3.5.4.17, 3.5.4.18
   ATP + H2O + H+ → ITP + Ammonium  (cytosol)
   Genes: none (spontaneous)

23. Adentylate kinase (ITP)
   AMP + ITP ⇌ ADP + IDP  (cytosol)
   Genes: CL_bin_4_GM001548

24. Nucleoside-triphosphatase (ITP), EC 3.6.1.5
   H2O + ITP → H+ + IDP + Phosphate  (cytosol)
   Genes: CL_bin_4_GM000115 or CL_bin_4_GM000658

25. Nucleoside triphosphate pyrophosphorylase (itp), EC 3.6.1.-, 3.6.1.8, 3.6.1.9
   H2O + ITP → H+ + IMP + Diphosphate  (cytosol)
   Genes: CL_bin_4_GM000243 or CL_bin_4_GM000529

26. Cytosine deaminase, EC 3.5.4.1
   Cytosine + H2O + H+ → Ammonium + Uracil  (cytosol)
   Genes: CL_bin_4_GM000814

27. ATP:cytidine 5'-phosphotransferase, EC 2.7.1.213, 2.7.1.48
   ATP + Cytidine → ADP + CMP + H+  (cytosol)
   Genes: CL_bin_4_GM000672

28. Cytidine kinase (GTP), EC 2.7.1.213, 2.7.1.48
   Cytidine + GTP → CMP + GDP + H+  (cytosol)
   Genes: CL_bin_4_GM000672

29. Cytidylate kinase (CMP), EC 2.7.4.14, 2.7.4.25
   ATP + CMP ⇌ ADP + CDP  (cytosol)
   Genes: CL_bin_4_GM000917

30. Ribonucleoside-diphosphate reductase (CDP), EC 1.17.4.1
   CDP + Reduced thioredoxin → DCDP + H2O + Oxidized thioredoxin  (cytosol)
   Genes: CL_bin_4_GM001006

31. Cytidylate kinase (dCMP), EC 2.7.4.13, 2.7.4.14, 2.7.4.25
   ATP + DCMP ⇌ ADP + DCDP  (cytosol)
   Genes: CL_bin_4_GM000917

32. Nucleoside-diphosphate kinase (ATP:dCDP), EC 2.7.4.6
   ATP + DCDP ⇌ ADP + DCTP  (cytosol)

33. DCTP deaminase, EC 3.5.4.13
   DCTP + H2O + H+ → DUTP + Ammonium  (cytosol)
   Genes: CL_bin_4_GM001474

34. Nucleoside triphosphate pyrophosphorylase (dctp), EC 3.6.1.12, 3.6.1.65, 3.6.1.9
   DCTP + H2O → DCMP + H+ + Diphosphate  (cytosol)
   Genes: CL_bin_4_GM000243

35. DATP amine hydrolysis (spontaneous)
   DATP + H2O + H+ → DITP(4-) + Ammonium  (cytosol)
   Genes: none (spontaneous)

36. Nucleoside triphosphate pyrophosphorylase (ditp), EC 3.6.1.-, 3.6.1.66
   DITP(4-) + H2O → DIMP C10H12N4O7P + H+ + Diphosphate  (cytosol)
   Genes: CL_bin_4_GM000243 or CL_bin_4_GM000529

37. 5'-nucleotidase (dIMP)
   DIMP C10H12N4O7P + H2O → Deoxyinosine + Phosphate  (cytosol)

38. Diguanylate cyclase
   2 GTP → Cyclic diguanosine monophosphate + 2 Diphosphate  (cytosol)
   Genes: CL_bin_4_GM000515 or CL_bin_4_GM001023 or CL_bin_4_GM001159 or CL_bin_4_GM001232 or CL_bin_4_GM001260 or CL_bin_4_GM001743

39. GTP amine hydrolysis (spontaneous)
   GTP + H2O + H+ → Ammonium + XTP  (cytosol)
   Genes: none (spontaneous)

40. Nucleoside triphosphate pyrophosphorylase (xtp), EC 3.6.1.-, 3.6.1.66
   H2O + XTP → H+ + Diphosphate + Xanthosine 5'-phosphate  (cytosol)
   Genes: CL_bin_4_GM000529

41. Guanylate cyclase, EC 4.6.1.1, 4.6.1.2
   GTP → 3',5'-Cyclic GMP + Diphosphate  (cytosol)
   Genes: CL_bin_4_GM001232

42. 3',5'-cyclic-nucleotide phosphodiesterase, EC 3.1.4.17, 3.1.4.35
   3',5'-Cyclic GMP + H2O → GMP + H+  (cytosol)
   Genes: CL_bin_4_GM000530 or CL_bin_4_GM001159 or CL_bin_4_GM001324

43. Linear diguanylate phosphodiesterase
   5-Phosphoguanylyl(3->5)guanosine + H2O → 2 GMP + H+  (cytosol)
   Genes: CL_bin_4_GM001159

44. Nicotinate-nucleotide adenylyltransferase, EC 2.7.7.1, 2.7.7.18
   ATP + H+ + Nicotinate D-ribonucleotide ⇌ Deamino-NAD+ + Diphosphate  (cytosol)
   Genes: CL_bin_4_GM000429

45. Nucleoside-triphosphatase (GTP), EC 3.6.1.15, 3.6.1.5, 3.6.5.1, 3.6.5.2, 3.6.5.3, 3.6.5.4, 3.6.5.5, 3.6.5.6
   GTP + H2O → GDP + H+ + Phosphate  (cytosol)
   Genes: CL_bin_4_GM000115 or CL_bin_4_GM000658 or CL_bin_4_GM000998 or CL_bin_4_GM001380

46. Nucleoside-triphosphatase (CTP), EC 3.6.1.15, 3.6.1.5
   CTP + H2O → CDP + H+ + Phosphate  (cytosol)
   Genes: CL_bin_4_GM000115 or CL_bin_4_GM000529 or CL_bin_4_GM000658

47. Nucleoside triphosphate pyrophosphorylase (gtp), EC 3.6.1.-, 3.6.1.8, 3.6.1.9
   GTP + H2O → GMP + H+ + Diphosphate  (cytosol)
   Genes: CL_bin_4_GM000243

48. Nucleoside triphosphate pyrophosphorylase (ctp), EC 3.6.1.65, 3.6.1.8, 3.6.1.9
   CTP + H2O → CMP + H+ + Diphosphate  (cytosol)
   Genes: CL_bin_4_GM000243

49. Nucleoside triphosphate pyrophosphorylase (datp), EC 3.6.1.19, 3.6.1.9
   DATP + H2O → DAMP + H+ + Diphosphate  (cytosol)
   Genes: CL_bin_4_GM000243

50. Deoxyadenylate kinase, EC 2.7.4.11, 2.7.4.13, 2.7.4.3
   ATP + DAMP ⇌ ADP + DADP  (cytosol)
   Genes: CL_bin_4_GM001548

51. 5'-nucleotidase (dAMP), EC 3.1.3.5, 3.1.3.89
   DAMP + H2O → Deoxyadenosine + Phosphate  (cytosol)

52. Deoxyadenosine deaminase, EC 3.5.4.4
   Deoxyadenosine + H2O + H+ → Deoxyinosine + Ammonium  (cytosol)
   Genes: CL_bin_4_GM000814

53. Nucleoside triphosphate pyrophosphorylase (atp), EC 3.6.1.8, 3.6.1.9
   ATP + H2O → AMP + H+ + Diphosphate  (cytosol)
   Genes: CL_bin_4_GM000243

54. Pyruvate kinase(2), EC 2.7.1.40
   H+ + Phosphoenolpyruvate + UDP → Pyruvate + UTP  (cytosol)

55. Nucleoside triphosphate pyrophosphorylase (utp), EC 3.6.1.8, 3.6.1.9
   H2O + UTP → H+ + Diphosphate + UMP  (cytosol)
   Genes: CL_bin_4_GM000243 or CL_bin_4_GM001933

56. Ribonucleoside-diphosphate reductase (ADP), EC 1.17.4.1
   ADP + Reduced thioredoxin → DADP + H2O + Oxidized thioredoxin  (cytosol)
   Genes: CL_bin_4_GM001006

57. Ribonucleoside-diphosphate reductase (GDP), EC 1.17.4.1
   GDP + Reduced thioredoxin → DGDP + H2O + Oxidized thioredoxin  (cytosol)
   Genes: CL_bin_4_GM001006

58. Ribonucleoside-diphosphate reductase (UDP), EC 1.17.4.1
   Reduced thioredoxin + UDP → DUDP + H2O + Oxidized thioredoxin  (cytosol)
   Genes: CL_bin_4_GM001006

59. Uridylate kinase (dUMP), EC 2.7.4.13, 2.7.4.4, 2.7.4.9
   ATP + DUMP ⇌ ADP + DUDP  (cytosol)
   Genes: CL_bin_4_GM001305

60. Ribonucleoside triphosphate reductase  GTP, EC 1.17.4.2
   GTP + Reduced thioredoxin → DGTP + H2O + Oxidized thioredoxin  (cytosol)

61. Nucleoside triphosphate pyrophosphorylase (dgtp), EC 3.6.1.-, 3.6.1.19, 3.6.1.9
   DGTP + H2O → DGMP + H+ + Diphosphate  (cytosol)
   Genes: CL_bin_4_GM000243

62. 5'-nucleotidase (dGMP), EC 3.1.3.5, 3.1.3.89
   DGMP + H2O → Deoxyguanosine + Phosphate  (cytosol)

63. Thymidylate synthase, EC 2.1.1.45
   DUMP + 5,10-Methylenetetrahydrofolate → 7,8-Dihydrofolate + DTMP  (cytosol)
   Genes: CL_bin_4_GM002012

64. DTMP kinase, EC 2.7.4.12, 2.7.4.13, 2.7.4.9
   ATP + DTMP ⇌ ADP + DTDP  (cytosol)
   Genes: CL_bin_4_GM000586

65. Nucleoside-diphosphate kinase (ATP:dTDP), EC 2.7.4.6
   ATP + DTDP ⇌ ADP + DTTP  (cytosol)

66. Nucleoside triphosphate pyrophosphorylase (dttp), EC 3.6.1.19, 3.6.1.9
   DTTP + H2O → DTMP + H+ + Diphosphate  (cytosol)
   Genes: CL_bin_4_GM000243 or CL_bin_4_GM001933

67. Uridine kinase  ATPUridine, EC 2.7.1.213, 2.7.1.48
   ATP + Uridine → ADP + H+ + UMP  (cytosol)
   Genes: CL_bin_4_GM000672

68. Uridine kinase (GTP:Uridine), EC 2.7.1.48
   GTP + Uridine → GDP + H+ + UMP  (cytosol)
   Genes: CL_bin_4_GM000672